One subsystem of 1267754.3 (emmamglass/PATHGENN), a genome-scale metabolic model of Corynebacterium urealyticum DSM 7111: 8 reactions and 9 genes.
The model file names no subsystems; reactions are grouped by the subsystem or pathway that their identifiers have in BiGG, VMH, KEGG or MetaCyc, so a group may be only a fragment of its pathway.
The model names genes by KEGG entries, such as peo:AS203_10030. These are probably homologs, not this organism's own genes.

- UDP-N-acetylmuramoyl-L-alanyl-D-glutamyl-L-lysine + ATP + Ala-Ala ⇌ UDP-N-acetylmuramoyl-L-alanyl-D-glutamyl-L-lysyl-D-alanyl-D-alanine + ADP + Phosphate + H+ in the cytosol. Udp-N-Acetylmuramoyl-L-Alanyl-D-Glutamyl-L-Lysine:Alanyl-D-Alanine Ligase (Adp-Forming) (EC 6.3.2.10), encoded by peo:AS203_10030 or hmo:HM1_1592 or cur:cu1209 or net:Neut_0908.
- Bactoprenyl diphosphate + H2O → Phosphate + 2 H+ + Undecaprenylphosphate in the cytosol. Undecaprenyl-diphosphate phosphohydrolase (EC 3.6.1.27), encoded by csr:Cspa_c19180 or cur:cu1031.
- Undecaprenylphosphate + UDPMurAc(oyl-L-Ala-D-gamma-Glu-L-Lys-D-Ala-D-Ala) ⇌ MurAc(oyl-L-Ala-D-gamma-Glu-L-Lys-D-Ala-D-Ala)-diphospho- undecaprenol + UMP in the cytosol. Udpmurac(Oyl-L-Ala-D-Gamma-Glu-L-Lys-D-Ala-D-Ala):Undecaprenyl-Phosphate Phospho-N-Acetylmuramoyl-Pentapeptide-Transferase (EC 2.7.8.13), encoded by cur:cu1208.
- UDP-N-acetylmuramoyl-L-alanyl-D-glutamyl-6-carboxy-L-lysyl-D-alanyl- D-alanine + Undecaprenylphosphate ⇌ UMP + Undecaprenyl-diphospho-N-acetylmuramoyl-L-alanyl-D-glutamyl-meso-2-6-diaminopimeloyl-D-alanyl-D-alanine in the cytosol. Udp-N-Acetylmuramoyl-L-Alanyl-Gamma-D-Glutamyl-Meso-2,6-Diaminopimeloyl-D-Alanyl-D-Alanine:Undecaprenyl-Phosphate Phospho-N-Acetylmuramoyl-Pentapeptide-Transferase (EC 2.7.8.13), encoded by cur:cu1208.
- Undecaprenyl-diphospho-N-acetylmuramoyl-L-alanyl-D-glutamyl-meso-2-6-diaminopimeloyl-D-alanyl-D-alanine + UDP-N-acetylglucosamine ⇌ Undecaprenyl-diphospho-N-acetylmuramoyl--N-acetylglucosamine-L-ala-D-glu-meso-2-6-diaminopimeloyl-D-ala-D-ala + UDP in the cytosol. Udp-N-Acetyl-D-Glucosamine:Undecaprenyl-Diphospho-N-Acetylmuramoyl-L-Alanyl-Gamma-D-Glutamyl-Meso-2,6-Diaminopimeloyl-D-Alanyl-D-Alanine 4-Beta-N-Acetylglucosaminlytransferase (EC 2.4.1.227), encoded by cur:cu1205 or lxy:O159_16300.
- MurAc(oyl-L-Ala-D-gamma-Glu-L-Lys-D-Ala-D-Ala)-diphospho- undecaprenol + UDP-N-acetylglucosamine ⇌ Undecaprenyl-diphospho-N-acetylmuramoyl-(N-acetylglucosamine)-L-alanyl-gamma-D-glutamyl-L-lysyl-D-alanyl-D-alanine + UDP in the cytosol. Udp-N-Acetyl-D-Glucosamine:N-Acetyl-Alpha-D-Muramyl(Oyl-L-Ala-Gamma-D-Glu-L-Lys-D-Ala-D-Ala)-Diphosphoundecaprenol 4-Beta-N-Acetylglucosaminlytransferase (EC 2.4.1.227), encoded by cur:cu1205 or lxy:O159_16300.
- ATP + L-Lysine + UDP-N-acetylmuramoyl-L-alanyl-D-glutamate → UDP-N-acetylmuramoyl-L-alanyl-gamma-D-glutamyl-L-lysine + ADP + Phosphate + H+ in the cytosol. UDP-N-acetylmuramoyl-L-alanyl-D-glutamate:L-lysine ligase (EC 6.3.2.7), no gene assigned.
- UDP-N-acetylmuramoyl-L-alanyl-gamma-D-glutamyl-L-lysine + ATP + Ala-Ala → UDPMurAc(oyl-L-Ala-D-gamma-Glu-L-Lys-D-Ala-D-Ala) + ADP + Phosphate + H+ in the cytosol. UDP-N-acetylmuramoyl-L-alanyl-D-glutamyl-L-lysine:alanyl-D-alanine (EC 6.3.2.10), no gene assigned.

Genes: cur:cu1205, lxy:O159_16300, cur:cu1208, peo:AS203_10030, hmo:HM1_1592, cur:cu1209, net:Neut_0908, csr:Cspa_c19180, cur:cu1031

Subsystem: Peptidoglycan biosynthesis